Riboflavin metabolism in Streptococcus pneumoniae SPN034156
Subsystem of Path2Models BMID000000142598, a genome-scale metabolic model of Streptococcus pneumoniae SPN034156. It holds 9 reactions and 5 genes.
The model assigns no subsystems; reactions are grouped by the KEGG pathway of their KEGG reaction, so a group may be only a fragment of its pathway. Arrows are two-way because the pipeline did not curate directions.

- H(+) + ATP + flavin mononucleotide <=> diphosphate(3-) + FAD in the intracellular. ATP:FMN adenylyltransferase (EC 2.7.7.2), encoded by SPN034156_01040. KEGG R00161.
- 3 H2O + GTP <=> 2 H(+) + diphosphate(3-) + formate + 2,5-diamino-4-hydroxy-6-(5-phosphonatoribosylamino)pyrimidine(3-) in the intracellular. GTP 7,8-8,9-dihydrolase (diphosphate-forming) (EC 3.5.4.25), encoded by SPN034156_12610. KEGG R00425.
- H(+) + H2O + 2,5-diamino-4-hydroxy-6-(5-phosphonatoribosylamino)pyrimidine(3-) <=> NH4(+) + 5-amino-6-(5-phospho-D-ribosylamino)uracil in the intracellular. 2,5-Diamino-6-hydroxy-4-(5-phosphoribosylamino)-pyrimidine 2-aminohydrolase (EC 3.5.4.26), encoded by SPN034156_12630. KEGG R03459.
- H(+) + 5-amino-6-(5-phospho-D-ribosylamino)uracil + NADPH <=> 5-amino-6-(5-phospho-D-ribitylamino)uracil + NADP(+) in the intracellular. 5-amino-6-(5-phosphoribitylamino)uracil:NADP+ 1'-oxidoreductase (EC 1.1.1.193), encoded by SPN034156_12630. KEGG R03458.
- H(+) + 1-deoxy-L-glycero-tetrulose 4-phosphate + formate <=> D-ribulose 5-phosphate(2-) in the intracellular. D-ribulose 5-phosphate formate-lyase (L-3,4-dihydroxybutan-2-one 4-phosphate-forming) (EC 4.1.99.12), encoded by SPN034156_12610. KEGG R07281.
- H(+) + flavin mononucleotide + ADP <=> riboflavin + ATP in the intracellular. ATP:riboflavin 5'-phosphotransferase (EC 2.7.1.26), encoded by SPN034156_01040. KEGG R00549.
- H(+) + riboflavin + 5-amino-6-(D-ribitylamino)uracil <=> H(+) + 2 6,7-dimethyl-8-(1-D-ribityl)lumazine in the intracellular. 6,7-Dimethyl-8-(1-D-ribityl)lumazine:6,7-dimethyl-8-(1-D-ribityl)lumazine 2,3-butanediyltransferase (EC 2.5.1.9), encoded by SPN034156_12620. KEGG R00066.
- H(+) + 6,7-dimethyl-8-(1-D-ribityl)lumazine + 2 H2O + phosphate <=> H(+) + 1-deoxy-L-glycero-tetrulose 4-phosphate + 5-amino-6-(D-ribitylamino)uracil in the intracellular. 5-amino-6-(D-ribitylamino)uracil butanedionetransferase (EC 2.5.1.78, 2.5.1.9), encoded by SPN034156_12600. KEGG R04457.
- H(+) + CDP + flavin mononucleotide <=> riboflavin + CTP(3-) in the intracellular. CTP:riboflavin 5'-phosphotransferase (EC 2.7.1.161), encoded by SPN034156_01040. KEGG R08574.